28188.26 (emmamglass/PATHGENN): Drug metabolism - other enzymes
Organism: Capnocytophaga canimorsus
6 reactions and 7 genes.
The model file names no subsystems; reactions are grouped by the subsystem or pathway that their identifiers have in BiGG, VMH, KEGG or MetaCyc, so a group may be only a fragment of its pathway.
Identifiers like ccm:Ccan_20530 are KEGG genes, often of other species, which seem to stand in for this genome's matching genes.

1. ATP:5-fluorodeoxyuridine 5'-phosphotransferase (rxn11761_c), EC 2.7.1.21
   Floxuridine + ATP <-> 5-Fluorodeoxyuridine monophosphate + ADP + H+  (cytosol)
   Genes: ccm:Ccan_20530

2. 5-fluorouridine:phosphate alpha-D-ribosyltransferase (rxn11757_c), EC 2.4.2.3
   5-FU + Ribose 1-phosphate -> 5-Fluorouridine + Phosphate  (cytosol)
   Genes: ccm:Ccan_19670

3. ATP:5-fluorouridine 5'-phosphotransferase (rxn11760_c), EC 2.7.1.48
   ATP + 5-Fluorouridine <-> 5-Fluorouridine monophosphate + ADP + H+  (cytosol)
   Genes: ccm:Ccan_09630

4. 6-thioinosine 5'-monophosphate:NAD+ oxidoreductase (rxn11768_c), EC 1.1.1.205
   6-Thioinosine 5'-monophosphate + H2O + NAD <-> 6-Thioxanthine 5'-monophosphate + NADH + H+  (cytosol)
   Genes: ccm:Ccan_15300

5. 6-Thioxanthine 5'-Monophosphate:L-Glutamine Amido-Ligase (Amp-Forming) (rxn11772_c), EC 6.3.5.2
   H2O + ATP + L-Glutamine + 6-Thioxanthine 5'-monophosphate <-> 6-Thioguanosine monophosphate + PPi + AMP + L-Glutamate + 3 H+  (cytosol)
   Genes: ccm:Ccan_06780

6. 5'-deoxy-5-fluorocytidine aminohydrolase (rxn11749_c), EC 3.5.4.5
   5'-Deoxy-5-fluorocytidine + H2O + H+ <-> Doxifluridine + NH3  (cytosol)
   Genes: ccm:Ccan_17660 or dau:Daud_2046

Genes: ccm:Ccan_20530, ccm:Ccan_19670, ccm:Ccan_15300, ccm:Ccan_09630, ccm:Ccan_06780, ccm:Ccan_17660, dau:Daud_2046